Porphyrin and chlorophyll metabolism in Methanosarcina acetivorans
Subsystem of all_models_refined (auz107/DS_Lab), a genome-scale metabolic model of Methanosarcina acetivorans. It holds 5 reactions.
The model file names no subsystems; reactions are grouped by the subsystem or pathway that their identifiers have in BiGG, VMH, KEGG or MetaCyc, so a group may be only a fragment of its pathway.

1. Cytochrome c apocytochrome-c-lyase (R02480)
   Cytochrome c <=> Apocytochrome c + Heme  (cytosol)

2. Protoporphyrinogen-IX oxygen oxidoreductase (R03222)
   3 O2 + 2 ProtoporphyrinogenIX <=> 6 H2O + 2 Protoporphyrin  (cytosol)

3. Mg-protoporphyrin IX magnesium-lyase (MPML), EC 6.6.1.1
   ATP C10H12N5O13P3 + H2O + Protoporphyrin + Magnesium <=> 3 H+ + Phosphate + ADP C10H12N5O10P2 + Magnesium protoporphyrin  (cytosol)

4. Bilirubin beta-diglucuronide glucuronosohydrolase (R04979)
   3 AH2 + Bilirubin-bisglucuronoside + 2 h20 <=> 3 A + D-Urobilinogen + 2 Glucuronate  (cytosol)

5. cobIyrinic acid a,c-diamide adenosyltransferase (CYRDAAT), EC 2.5.1.17
   H+ + ATP C10H12N5O13P3 + Cob(I)yrinate a,c diamide => Inorganic triphosphate + Adenosyl cobyrinate diamide  (cytosol)